One subsystem of FNEB6-bin-2 (celawson87/reverseEcology), a genome-scale metabolic model of an organism or community that the file does not name: 7 reactions and 4 genes.
The model file names no subsystems; reactions are grouped by the subsystem or pathway that their identifiers have in BiGG, VMH, KEGG or MetaCyc, so a group may be only a fragment of its pathway.

reaction | equation | compartment | EC | gene rule | PMID
(S)-2-Methyl-3-oxopropanoyl-CoA:pyruvate carboxyltransferase | Pyruvate + D-methylmalonyl-CoA ⇌ Oxaloacetate + Propionyl-CoA | cytosol | 2.1.3.1 | FNEB6-bin-2_CDS_3300 | -
Malonyl CoA pyruvate carboxytransferase | Pyruvate + Malonyl-CoA ⇌ Acetyl-CoA + Oxaloacetate | cytosol | 2.1.3.1 | FNEB6-bin-2_CDS_3300 | -
Propanoate:CoA ligase (ADP-forming) | ATP + CoA + Propionate ⇌ ADP + Phosphate + Propionyl-CoA | cytosol | 6.2.1.13 | FNEB6-bin-2_CDS_2308 | -
3 oxopropanoate NADP oxidoreductase CoA malonylating | NADP + CoA + 3-Oxopropanoate ⇌ NADPH + H+ + Malonyl-CoA | cytosol | 1.2.1.-, 1.2.1.18, 1.2.1.75 | FNEB6-bin-2_CDS_2298 | -
ATP propanoate adenylyltransferase | PPi + Propionyladenylate → ATP + Propionate | cytosol | 6.2.1.1, 6.2.1.17 | FNEB6-bin-2_CDS_2308 | -
Propionyladenylate CoA propionyltransferase | CoA + Propionyladenylate → AMP + H+ + Propionyl-CoA | cytosol | 6.2.1.1, 6.2.1.17 | FNEB6-bin-2_CDS_2308 | -
2-Hydroxybutyrate:NAD+ oxidoreductase | NAD + 2-Hydroxybutyrate ⇌ NADH + H+ + 2-Oxobutyrate | cytosol | 1.1.1.27 | FNEB6-bin-2_CDS_3097 | -

Subsystem: Propanoate metabolism